AGORA2 Clostridium perfringens B str ATCC 3626: Purine synthesis
Organism: Clostridium perfringens B str ATCC 3626
11 reactions and 14 genes.

- N6-(1,2-Dicarboxyethyl)-AMP ⇌ AMP + Fumarate in the cytosol. adenylsuccinate lyase (EC 4.3.2.2), encoded by (WP_003459773.1 or AC1_RS13875) or (WP_003459773.1 or AC1_RS13875).
- (S)-2-[5-Amino-1-(5-phospho-D-ribosyl)imidazole-4-carboxamido]succinate ⇌ 5-Amino-1-(5-Phospho-D-ribosyl)imidazole-4-carboxamide + Fumarate in the cytosol. adenylosuccinate lyase (EC 4.3.2.2), encoded by (WP_003459773.1 or AC1_RS13875) or (WP_003459773.1 or AC1_RS13875).
- 10-Formyltetrahydrofolate + 5-Amino-1-(5-Phospho-D-ribosyl)imidazole-4-carboxamide ⇌ 5-Formamido-1-(5-phospho-D-ribosyl)imidazole-4-carboxamide + 5,6,7,8-Tetrahydrofolate in the cytosol. Phosphoribosylaminoimidazolecarboxamide Formyltransferase (EC 2.1.2.3), encoded by AC1_RS06490 and AC1_RS06490.
- H2O + IMP ⇌ 5-Formamido-1-(5-phospho-D-ribosyl)imidazole-4-carboxamide in the cytosol. IMP Cyclohydrolase (EC 2.1.2.3, 3.5.4.10), encoded by AC1_RS06490 and AC1_RS06490.
- L-glutamine + H2O + 5-Phospho-alpha-D-ribose 1-diphosphate → L-glutamate + Diphosphate + 5-Phospho-beta-D-ribosylamine in the cytosol. Glutamine Phosphoribosyldiphosphate Amidotransferase (EC 2.4.2.14), encoded by AC1_RS06505 or WP_003457123.1.
- ATP + Glycine + 5-Phospho-beta-D-ribosylamine → ADP + N1-(5-Phospho-D-ribosyl)glycinamide + H+ + phosphate in the cytosol. phosphoribosylglycinamide synthetase (EC 6.3.4.13), encoded by WP_003457076.1 or AC1_RS06485.
- 10-Formyltetrahydrofolate + N1-(5-Phospho-D-ribosyl)glycinamide → N2-Formyl-N1-(5-phospho-D-ribosyl)glycinamide + H+ + 5,6,7,8-Tetrahydrofolate in the cytosol. phosphoribosylglycinamide formyltransferase, irreversible (EC 2.1.2.2), encoded by (AC1_RS06495 or WP_003457075.1) or (AC1_RS06495 or WP_003457075.1).
- ATP + N2-Formyl-N1-(5-phospho-D-ribosyl)glycinamide + L-glutamine + H2O → ADP + 2-(Formamido)-N1-(5-phospho-D-ribosyl)acetamidine + L-glutamate + H+ + phosphate in the cytosol. Phosphoribosylformylglycinamidine Synthase (EC 6.3.5.3), encoded by AC1_RS06520 and AC1_RS06520 and unknown gene.
- ATP + 2-(Formamido)-N1-(5-phospho-D-ribosyl)acetamidine → ADP + 5-amino-1-(5-phospho-D-ribosyl)imidazole + 2 H+ + phosphate in the cytosol. phosphoribosylaminoimidazole synthase (EC 6.3.3.1), encoded by (AC1_RS06500 or WP_003456974.1) or (AC1_RS06500 or WP_003456974.1).
- 5-amino-1-(5-phospho-D-ribosyl)imidazole + ATP + Bicarbonate → 5-amino-1-(5-phospho-D-ribosyl)imidazole-4-carboxylate + ADP + H+ + phosphate in the cytosol. Phosphoribosylaminoimidazole carboxylase (EC 4.1.1.21), encoded by unknown gene and AC1_RS06515.
- 5-amino-1-(5-phospho-D-ribosyl)imidazole-4-carboxylate + L-aspartate + ATP → (S)-2-[5-Amino-1-(5-phospho-D-ribosyl)imidazole-4-carboxamido]succinate + ADP + H+ + phosphate in the cytosol. phosphoribosylaminoimidazolesuccinocarboxamide synthase (EC 6.3.2.6), encoded by AC1_RS06510 or (AC1_RS06500 or WP_003456974.1).

Genes: WP_003459773.1, AC1_RS13875, AC1_RS06490, AC1_RS06515, AC1_RS06495, WP_003457075.1, AC1_RS06505, WP_003457123.1, WP_003457076.1, AC1_RS06485, AC1_RS06500, WP_003456974.1, AC1_RS06510, AC1_RS06520